Naphthalene degradation - Streptococcus parasanguinis FW213
KEGG pathway scf00626
Organism: Streptococcus parasanguinis FW213 (Prokaryotes > Bacteria > Bacilli > Streptococcus)
The steps and any description are KEGG's general ones. This genome's genes are matched to them by orthology.
Class: Metabolism > Xenobiotics biodegradation and metabolism

[Reactions]
* 1-Hydroxymethylnaphthalene => 1-Naphthaldehyde. 1-Hydroxymethylnaphthalene + NAD+ <=> 1-Naphthaldehyde + NADH + H+ (R06917, EC 1.1.1.1). Catalysed by acetaldehyde dehydrogenase / alcohol dehydrogenase: adhE (Spaf_0058); alcohol dehydrogenase, propanol-preferring: adhA (Spaf_0170).
* (2-Naphthyl)methanol => 2-Naphthaldehyde. (2-Naphthyl)methanol + NAD+ <=> 2-Naphthaldehyde + NADH + H+ (R06927, EC 1.1.1.1). Catalysed by acetaldehyde dehydrogenase / alcohol dehydrogenase: adhE; alcohol dehydrogenase, propanol-preferring: adhA.
